Carbapenem biosynthesis - Pseudomonas fluorescens A506
KEGG pathway pfc00332
Organism: Pseudomonas fluorescens A506 (Prokaryotes > Bacteria > other Gammaproteobacteria > Pseudomonas)
The steps and any description are KEGG's general ones. This genome's genes are matched to them by orthology.
Class: Metabolism > Biosynthesis of other secondary metabolites

Carbapenems are broad-spectrum beta-lactam antibiotics, which are often considered as the antibiotics of last resort. A naturally occurring carbapenem, thienamycin, was first discovered in Streptomyces cattleya. This diagram shows how a simple carbapenem, carbapenem-3-carboxylate, is synthesized from malonyl-CoA and pyrroline-5-carboxylate. For structurally complex carbapenems, such as thienamycin, olivanic acid, epi-thienamycin and carbapenems of the OA-6129 group, uncertainty remains about the mechanism and timing for the inversion of the C-5 carbapenam bridgehead, the desaturation of the C-2/C-3 bond and the attachment of the C-2 and C-6 side chains.

## Reactions
L-Glutamate => L-Glutamyl 5-phosphate. ATP + L-Glutamate <=> ADP + L-Glutamyl 5-phosphate (R00239, EC 2.7.2.11). Catalysed by glutamate 5-kinase: proB (PflA506_4461).
L-Glutamyl 5-phosphate => L-Glutamate 5-semialdehyde. L-Glutamate 5-semialdehyde + Orthophosphate + NADP+ <=> L-Glutamyl 5-phosphate + NADPH + H+ (R03313, EC 1.2.1.41). Catalysed by glutamate-5-semialdehyde dehydrogenase: proA (PflA506_4719).
